SRR9221926.asm1 (Gibbons-Lab/2021_microbiome_course_data): Secondary transporters
Organism: an organism or community that the file does not name
5 reactions and 4 genes.
The model file names no subsystems; reactions are grouped by the subsystem or pathway that their identifiers have in BiGG, VMH, KEGG or MetaCyc, so a group may be only a fragment of its pathway.

1. CAt6
   Calcium [cytosol] + Sodium [extracellular space] <-> Calcium [extracellular space] + Sodium [cytosol]
   Rhea 29255, 29256; MetaNetX MNXR96460

2. MALt3r
   H+ [extracellular space] + L-Malate [cytosol] -> H+ [cytosol] + L-Malate [extracellular space]
   Genes: k141_948_2

3. D sorbitol transport in via proton symport (SBTt2)
   H+ [extracellular space] + D-Sorbitol [extracellular space] -> H+ [cytosol] + D-Sorbitol [cytosol]
   MetaNetX MNXR104291

4. XANt3
   Uracil [extracellular space] + Xanthine [extracellular space] -> Uracil [cytosol] + Xanthine [cytosol]
   Genes: k141_2350_51

5. Major Facilitator(MFS) TCDB:2.A.18.6.3 (r1143)
   L-Aspartate [extracellular space] + Sodium [extracellular space] -> L-Aspartate [cytosol] + Sodium [cytosol]
   Genes: k141_2350_26 or k141_623_27
   MetaNetX MNXR96086